SRR9205746.asm1 (Gibbons-Lab/2021_microbiome_course_data): Histidine metabolism
Organism: an organism or community that the file does not name
18 reactions and 16 genes.
The model file names no subsystems; reactions are grouped by the subsystem or pathway that their identifiers have in BiGG, VMH, KEGG or MetaCyc, so a group may be only a fragment of its pathway.

1. N Formyl L glutamate amidohydrolase (NFORGLUAH2)
   N-Formyl-L-glutamate + H2O -> Formate + L-Glutamate + H+  (cytosol)

2. Histidinol-phosphate transaminase (HSTPT), EC 2.6.1.9
   L-Glutamate + 3-(Imidazol-4-yl)-2-oxopropyl phosphate -> 2-Oxoglutarate + L-Histidinol phosphate  (cytosol)
   Genes: k141_115_22 or k141_210_6 or k141_251_9

3. Histidinol-phosphatase (HISTP), EC 3.1.3.15
   H2O + L-Histidinol phosphate -> L-Histidinol + Phosphate  (cytosol)
   Genes: k141_115_23 or k141_160_56

4. Histidinol dehydrogenase, cytosol (HDH), EC 1.1.1.23
   H2O + L-Histidinol + 2 NAD+ -> 3 H+ + L-Histidine + 2 NADH  (cytosol)
   Genes: k141_115_21

5. Histidase r (HISDr), EC 4.3.1.3
   L-Histidine -> Ammonium + Urocanate  (cytosol)
   Genes: k141_75_10

6. Urocanase (URCN), EC 4.2.1.49
   H2O + Urocanate -> 4-Imidazolone-5-propanoate  (cytosol)
   Genes: k141_75_14

7. Imidazolonepropionase (IZPN), EC 3.5.2.7
   4-Imidazolone-5-propanoate + H2O -> N-Formimidoyl-L-glutamate  (cytosol)
   Genes: k141_75_12

8. Formimidoyltransferase cyclodeaminase (GluForTx), EC 2.1.2.5, 4.3.1.4
   N-Formimidoyl-L-glutamate + 5,6,7,8-Tetrahydrofolate -> 5-Formiminotetrahydrofolate + L-Glutamate  (cytosol)
   Genes: k141_75_13

9. Histidinol dehydrogenase (HISTD), EC 1.1.1.23
   H2O + L-Histidinol + 2 NAD+ -> 3 H+ + L-Histidine + 2 NADH  (cytosol)
   Genes: k141_115_21

10. Histidinol dehydrogenase step (Histidinal forming) (HISTDa)
   L-Histidinol + NAD+ <-> H+ + L-histidinal + NADH  (cytosol)
   Genes: k141_115_21

11. Histidinol dehydrogenase (histidine forming) (HISTDb)
   H2O + L-histidinal + NAD+ -> 2 H+ + L-Histidine + NADH  (cytosol)
   Genes: k141_115_21

12. Phosphoribosylpyrophosphate synthetase (PRPPS), EC 2.7.6.1
   ATP + Alpha-D-Ribose 5-phosphate <-> AMP + H+ + 5-Phospho-alpha-D-ribose 1-diphosphate  (cytosol)

13. ATP phosphoribosyltransferase (ATPPRT), EC 2.4.2.17
   ATP + 5-Phospho-alpha-D-ribose 1-diphosphate -> Diphosphate + 1-(5-Phosphoribosyl)-ATP  (cytosol)
   Genes: k141_115_20

14. Phosphoribosyl-ATP pyrophosphatase (PRATPP), EC 3.6.1.31
   H2O + 1-(5-Phosphoribosyl)-ATP -> H+ + Diphosphate + 1-(5-Phosphoribosyl)-AMP  (cytosol)
   Genes: k141_115_21 or k141_117_62 or k141_198_62

15. Phosphoribosyl-AMP cyclohydrolase (PRAMPC), EC 3.5.4.19
   H2O + 1-(5-Phosphoribosyl)-AMP -> 1-(5-Phosphoribosyl)-5-[(5-phosphoribosylamino)methylideneamino]imidazole-4-carboxamide  (cytosol)
   Genes: k141_115_21 or k141_198_62

16. 1-(5-phosphoribosyl)-5-[(5-phosphoribosylamino)methylideneamino)imidazole-4-carboxamide isomerase (PRMICI), EC 5.3.1.16
   1-(5-Phosphoribosyl)-5-[(5-phosphoribosylamino)methylideneamino]imidazole-4-carboxamide <-> 5-[(5-phospho-1-deoxyribulos-1-ylamino)methylideneamino]-1-(5-phosphoribosyl)imidazole-4-carboxamide  (cytosol)
   Genes: k141_198_63 or k141_198_64

17. Imidazole-glycerol-3-phosphate synthase (IG3PS), EC 2.4.2.-, 4.1.3.-
   L-Glutamine + 5-[(5-phospho-1-deoxyribulos-1-ylamino)methylideneamino]-1-(5-phosphoribosyl)imidazole-4-carboxamide -> 5-Amino-1-(5-Phospho-D-ribosyl)imidazole-4-carboxamide + D-erythro-1-(Imidazol-4-yl)glycerol 3-phosphate + L-Glutamate + H+  (cytosol)
   Genes: k141_198_63 or k141_198_65 or (k141_198_63 and k141_198_65)

18. Imidazoleglycerol-phosphate dehydratase (IGPDH), EC 4.2.1.19
   D-erythro-1-(Imidazol-4-yl)glycerol 3-phosphate -> H2O + 3-(Imidazol-4-yl)-2-oxopropyl phosphate  (cytosol)
   Genes: k141_115_23

Genes: k141_115_20, k141_75_13, k141_115_21, k141_75_10, k141_115_23, k141_160_56, k141_115_22, k141_210_6, k141_251_9, k141_198_63, k141_198_65, k141_75_12, k141_198_62, k141_117_62, k141_198_64, k141_75_14